One subsystem of Genome-scale model of Yarrowia lipolytica W29 (yhong075-sketch/iyali26_gem), a genome-scale metabolic model of Yarrowia lipolytica: 3 reactions and 8 genes.

1. Aldehyde dehydrogenase (hydroxy-dodecanoate)
   H2O + NAD + omega-oxo-dodecanoate → H+_p+1 + NADH + Dodecanedioate  (cytoplasm)
   Genes: YALI1_B02194g and YALI1_E18480g and COBRAProtein947 and YALI1_F31215g

2. Dodecanoate hydroxylase, EC 1.6.2.4
   H+_p+1 + NADPH + oxygen + laurate → H2O + NADP(+)_C21H28N7O17P3 + omega-hydroxy-dodecanoate  (cytoplasm)
   Genes: COBRAProtein940 and YALI1_F02132g and YALI1_D05474g

3. Fatty alcohol oxidase (dodecanoate), EC 1.1.3.13
   oxygen + omega-hydroxy-dodecanoate → hydrogen peroxide + omega-oxo-dodecanoate  (cytoplasm)
   Genes: YALI1_B18572g

Genes: YALI1_B02194g, YALI1_E18480g, COBRAProtein947, YALI1_F31215g, COBRAProtein940, YALI1_F02132g, YALI1_D05474g, YALI1_B18572g

Subsystem: Dicarboxylic acid biosynthesis (C12DCA)